Burkholderia.gladioli_10_model (LanCong07/maize): Aromatic Compounds Degradation, B Ketoadipate pathway
Organism: Burkholderia gladioli
7 reactions and 2 genes.
The model file names no subsystems; reactions are grouped by the subsystem or pathway that their identifiers have in BiGG, VMH, KEGG or MetaCyc, so a group may be only a fragment of its pathway.

1. Dehydroshikimate dehydratase, EC 4.2.1.118
   3-Dehydroshikimate => 3,4-Dihydroxybenzoate + H2O  (cytosol)
   Genes: bin1_SPAdes_re_assembly_contigs_fa_65
   Rhea 24848, 24849; KEGG R01627; MetaNetX MNXR97453

2. Protocatechuate 3 4 dioxygenase, EC 1.13.11.3
   3,4-Dihydroxybenzoate + O2 => Cis,cis-Butadiene-1,2,4-tricarboxylate + 2 H+  (cytosol)
   Rhea 10084, 10085; KEGG R01631; MetaNetX MNXR102399

3. 3 carboxy cis cis muconate cycloisomerase, EC 5.5.1.2
   Cis,cis-Butadiene-1,2,4-tricarboxylate + H+ => 4-Carboxymuconolactone  (cytosol)
   Rhea 23656, 23657; KEGG R03307; MetaNetX MNXR101765

4. 3-oxoadipate enol-lactone hydrolase, EC 3.1.1.24
   5-Oxo-4,5-dihydrofuran-2-acetate + H2O => 3-Oxoadipate + H+  (cytosol)
   Rhea 10184, 10185; KEGG R02991; MetaNetX MNXR102247

5. 3-oxoadipate CoA-transferase, EC 2.8.3.6
   3-Oxoadipate + Succinyl-CoA => 3-Oxoadipyl-CoA + Succinate  (cytosol)
   Rhea 12048, 12049; KEGG R02990; MetaNetX MNXR94940

6. VanillinNAD oxidoreductase, EC 1.2.1.67
   H2O + NAD+ + Vanillin => 2 H+ + NADH + Vanillate  (cytosol)
   Genes: bin1_SPAdes_re_assembly_contigs_fa_22
   Rhea 13309, 13310; KEGG R05699; MetaNetX MNXR105208

7. Vanillateoxygen oxidoreductase  demethylating, EC 1.14.13.82
   H+ + NADH + O2 + Vanillate => 3,4-Dihydroxybenzoate + Formaldehyde + H2O + NAD+  (cytosol)
   Rhea 13021, 13022; KEGG R05274; MetaNetX MNXR105212